Model Exported from COBRA Toolbox (hongzhonglu/yeast_GEM_multi_omics_analysis): Phosphatidylinositol signaling system
Organism: Saccharomyces cerevisiae S288C
4 reactions and 1 gene.

- 4-diphospho-1D-myo-inositol pentakisphosphate + ATP + H+ -> 4,5-bis(diphospho)-1D-myo-inositol tetrakisphosphate + ADP in the cytoplasm. 4PP-IP5 pyrophosphorylation to 4,5-PP2-IP4, encoded by KCS1 [YDR017C]. model.S(601,57) curated (PR #222) | model.S(610,57) curated (PR #222)
- ATP + myo-inositol hexakisphosphate -> 5-diphospho-1D-myo-inositol pentakisphosphate + ADP in the cytoplasm. 5-diphosphoinositol-1,2,3,4,6-pentakisphosphate synthase, encoded by KCS1 [YDR017C]. model.S(601,66) curated (PR #222)
- 6-diphospho-1D-myo-inositol pentakisphosphate + ATP + H+ -> 5,6-bis(diphospho)-1D-myo-inositol tetrakisphosphate + ADP in the cytoplasm. 6PP-IP5 pyrophosphorylation to 5,6-PP2-IP4, encoded by KCS1 [YDR017C]. alternative MetaNetX ID MNXR112453 (PR #220) | alternative KEGG ID R08964 (PR #220) | model.S(601,76) curated (PR #222) | model.S(610,76) curated (PR #222)
- ATP + 2 H+ + myo-inositol 1,3,4,5,6-pentakisphosphate + 2 phosphate -> 5,6-bis(diphospho)-1D-myo-inositol tetrakisphosphate + ADP + 2 H2O in the cytoplasm. diphosphoinositol-1,3,4,6-tetrakisphosphate synthase, encoded by KCS1 [YDR017C]. model.S(601,315) curated (PR #222)